Lysine biosynthesis in an organism or community that the file does not name
Subsystem of SRR9275386.asm1 (Gibbons-Lab/2021_microbiome_course_data), a genome-scale metabolic model of an organism or community that the file does not name. It holds 5 reactions and 5 genes.
The model file names no subsystems; reactions are grouped by the subsystem or pathway that their identifiers have in BiGG, VMH, KEGG or MetaCyc, so a group may be only a fragment of its pathway.

reaction | equation | compartment | EC | gene rule | PMID
DHDPRx_r: Dihydrodipicolinate reductase (NADH) reversible | 2,3-Dihydrodipicolinate + H+ + NADH → NAD+ + 2,3,4,5-Tetrahydrodipicolinate | cytosol | 1.3.1.26 | k141_208_8 | -
THPAT: L-2,3,4,5-tetrahydrodipicolinate N2-acetyltransferase | Acetyl-CoA + H2O + 2,3,4,5-Tetrahydrodipicolinate ⇌ CoA + N-Acetyl-L-2-amino-6-oxopimelate | cytosol | 2.3.1.-, 2.3.1.89 | k141_150_18 or k141_162_42 | -
ADAPAT: E N-acetyl-L,L-diaminopimelate aminotransferase | L-Glutamate + N-Acetyl-L-2-amino-6-oxopimelate ⇌ 2-Oxoglutarate + N6-Acetyl-LL-2,6-diaminoheptanedioate | cytosol | 2.6.1.- | k141_245_19 | -
AACT | Acetyl-CoA + 2-Oxoglutarate + H2O + 2 H+ ⇌ CoA + 2 Hydroxybutane 1 2 4 tricarboxylate C7H7O7 | cytosol | - | k141_61_3 | -
HICITD | Homoisocitrate C7H7O7 + NAD+ ⇌ 2 Oxoadipate + CO2 + 3 H+ + NADH | cytosol | - | k141_61_3 | -